One subsystem of 1391726.3 (emmamglass/PATHGENN), a genome-scale metabolic model of Helicobacter pylori 26695-1: 19 reactions and 25 genes.
The model file names no subsystems; reactions are grouped by the subsystem or pathway that their identifiers have in BiGG, VMH, KEGG or MetaCyc, so a group may be only a fragment of its pathway.
Identifiers like hpy:HP1210 are KEGG genes, often of other species, which seem to stand in for this genome's matching genes.

1. Serine Acetyltransferase, EC 2.3.1.30
   L-Serine + Acetyl-CoA <-> O-Acetyl-L-serine + CoA  (cytosol)
   Genes: hpy:HP1210

2. Cysteine Synthase, EC 2.5.1.47, 2.5.1.65
   H2S + O-Acetyl-L-serine -> Acetate + L-Cysteine  (cytosol)
   Genes: hpy:HP0107

3. CGT, EC 2.6.1.1, 2.6.1.3
   Mercaptopyruvate + L-Glutamate <-> L-Cysteine + 2-Oxoglutarate  (cytosol)
   Genes: hpy:HP0672

4. L-Cysteate:2-oxoglutarate aminotransferase, EC 2.6.1.1
   L-Cysteate + 2-Oxoglutarate <-> 3-Sulfopyruvate + L-Glutamate  (cytosol)
   Genes: hpy:HP0672

5. 3-Sulfino-L-Alanine:2-Oxoglutarate Aminotransferase, EC 2.6.1.1
   3-Sulfinoalanine + 2-Oxoglutarate <-> 3-Sulfinopyruvate + L-Glutamate  (cytosol)
   Genes: hpy:HP0672

6. 2-keto-4-methylthiobutyrate transamination, EC 2.6.1.5, 2.6.1.57
   4-methylthio 2-oxobutyrate + L-Glutamate <-> 2-Oxoglutarate + L-Methionine  (cytosol)
   Genes: mdv:C5Q96_00430

7. Methionine Adenosyltransferase, EC 2.5.1.6
   L-Methionine + H2O + ATP -> Phosphate + PPi + S-Adenosyl-L-methionine + H+  (cytosol)
   Genes: hpy:HP0197

8. DNA (cytosine-5-)-methyltransferase, EC 2.1.1.37
   S-Adenosyl-L-methionine + DNA cytosine <-> S-Adenosyl-homocysteine + DNA 5-methylcytosine + H+  (cytosol)
   Genes: leq:BCB68_09495 or hey:MWE_0082 or ank:AnaeK_3948 or hcn:HPB14_00245 or mbh:MMB_0688 or cis:CINS_0044 or sgq:SGLAD_v1c04160 or heo:C694_02485 or hpy:HP1121 or gle:CJD39_08640 or hhp:HPSH112_02575 or hpy:HP0054 or hpy:HP0051

9. S-Adenosyl-L-homocysteine homocysteinylribohydrolase, EC 3.2.2.9
   H2O + S-Adenosyl-homocysteine <-> S-Ribosylhomocysteine + Adenine  (cytosol)
   Genes: hpy:HP0089

10. 5'-methylthioadenosine nucleosidase, EC 3.2.2.16, 3.2.2.9
   H2O + 5-Methylthioadenosine <-> 5-Methylthio-D-ribose + Adenine  (cytosol)
   Genes: hpy:HP0089

11. S-(5-deoxy-D-ribos-5-yl)-L-homocysteine homocysteine-lyase[(4S)-4,5-dihydroxypentan-2,3-dione-forming], EC 4.4.1.21
   S-Ribosylhomocysteine -> N-(3-Oxododecanoyl)homoserine lactone + Homocysteine  (cytosol)
   Genes: heo:C694_00520

12. 5-Methyltetrahydrofolate:L-homocysteine S-methyltransferase, EC 2.1.1.13
   5-Methyltetrahydrofolate + Homocysteine <-> Tetrahydrofolate + L-Methionine  (cytosol)
   Genes: daa:AKL17_2636

13. L-Cysteine Hydrogen-Sulfide-Lyase (Deaminating; Pyruvate-Forming), EC 4.1.99.1, 4.4.1.1, 4.4.1.28
   H2O + L-Cysteine -> H2S + NH3 + Pyruvate + H+  (cytosol)
   Genes: hpy:HP0106

14. L-Cystine L-Cysteine-Lyase (Deaminating), EC 4.4.1.1, 4.4.1.8
   L-Cystine + H2O <-> Thiocysteine + NH3 + Pyruvate  (cytosol)
   Genes: hpy:HP0106

15. 5-Methylthio-5-deoxy-D-ribose-1-phosphate ketol-isomerase, EC 5.3.1.23
   methylthioribose-1-phosphate <-> methylthioribulose-1-phosphate  (cytosol)
   Genes: aae:aq_2114

16. L-Serine hydro-lyase (deaminating), EC 4.3.1.17
   L-Serine <-> Dehydroalanine + H2O  (cytosol)
   Genes: hpy:HP0132

17. Beta-cystathionase, EC 4.4.1.8
   (2R)-2-azaniumyl-4-{[(2R)-2-azaniumyl-2-carboxylatoethyl]sulfanyl}butanoate + H2O -> NH3 + Pyruvate + Homocysteine  (cytosol)
   Genes: hpy:HP0106

18. Putrescine Aminopropyltransferase, EC 2.5.1.16
   Putrescine + S-Adenosylmethioninamine <-> 5-Methylthioadenosine + Spermidine + H+  (cytosol)
   Genes: hpy:HP0832

19. S-Adenosylmethioninamine:Spermidine 3-Aminopropyltransferase, EC 2.5.1.16, 2.5.1.22
   Spermine + H+ + 5-Methylthioadenosine <-> Spermidine + S-Adenosylmethioninamine  (cytosol)
   Genes: hpy:HP0832

Genes: hpy:HP0832, leq:BCB68_09495, hey:MWE_0082, ank:AnaeK_3948, hcn:HPB14_00245, mbh:MMB_0688, cis:CINS_0044, sgq:SGLAD_v1c04160, heo:C694_02485, hpy:HP1121, gle:CJD39_08640, hhp:HPSH112_02575, hpy:HP0054, hpy:HP0051, hpy:HP0197, heo:C694_00520, hpy:HP1210, hpy:HP0672, daa:AKL17_2636, aae:aq_2114, hpy:HP0132, hpy:HP0106, hpy:HP0107, mdv:C5Q96_00430, hpy:HP0089

Subsystem: Cysteine and methionine metabolism